Transport, periplasmatic in an organism or community that the file does not name
Subsystem of iDK1463 (sys-bio/antimony), a genome-scale metabolic model of an organism or community that the file does not name. It holds 15 reactions and 14 genes.
The model file names no subsystems; reactions are grouped by the subsystem or pathway that their identifiers have in BiGG, VMH, KEGG or MetaCyc, so a group may be only a fragment of its pathway.

1. glycyl-L-aspartate transport via diffusion (extracellular to periplasm)
   Gly asp L [extracellular space] <=> Gly asp L [periplasm]
   Genes: ompF [ECOLIN_RS04920] or phoE [ECOLIN_RS01820] or ompC [ECOLIN_RS12935] or ompN [ECOLIN_RS08090]

2. glycyl-L-aspartate transport via ABC system (periplasm)
   ATP [cytosol] + H2O [cytosol] + Gly asp L [periplasm] => H+ [cytosol] + ADP [cytosol] + Phosphate [cytosol] + Gly asp L [cytosol]
   Genes: (dppA [ECOLIN_RS20280] and dppC [ECOLIN_RS20265] and dppB [ECOLIN_RS20270] and dppF [ECOLIN_RS20255] and dppD [ECOLIN_RS20260]) or (oppC [ECOLIN_RS07520] and oppF [ECOLIN_RS07530] and oppD [ECOLIN_RS07525] and oppB [ECOLIN_RS07515] and oppA [ECOLIN_RS07510])

3. glycyl-L-proline transport via diffusion (extracellular to periplasm)
   Gly pro L [extracellular space] <=> Gly pro L [periplasm]
   Genes: ompF [ECOLIN_RS04920] or phoE [ECOLIN_RS01820] or ompC [ECOLIN_RS12935] or ompN [ECOLIN_RS08090]

4. glycyl-L-proline transport via ABC system (periplasm)
   ATP [cytosol] + H2O [cytosol] + Gly pro L [periplasm] => H+ [cytosol] + ADP [cytosol] + Phosphate [cytosol] + Gly pro L [cytosol]
   Genes: (dppA [ECOLIN_RS20280] and dppC [ECOLIN_RS20265] and dppB [ECOLIN_RS20270] and dppF [ECOLIN_RS20255] and dppD [ECOLIN_RS20260]) or (oppC [ECOLIN_RS07520] and oppF [ECOLIN_RS07530] and oppD [ECOLIN_RS07525] and oppB [ECOLIN_RS07515] and oppA [ECOLIN_RS07510])

5. Ala-Asp transport via diffusion (extracellular to periplasm)
   Ala L asp L [extracellular space] <=> Ala L asp L [periplasm]
   Genes: ompF [ECOLIN_RS04920] or phoE [ECOLIN_RS01820] or ompC [ECOLIN_RS12935] or ompN [ECOLIN_RS08090]

6. Ala-Asp transport via ABC system (periplasm)
   Ala L asp L [periplasm] + H2O [cytosol] + ATP [cytosol] => Ala L asp L [cytosol] + ADP [cytosol] + Phosphate [cytosol] + H+ [cytosol]
   Genes: (dppA [ECOLIN_RS20280] and dppC [ECOLIN_RS20265] and dppB [ECOLIN_RS20270] and dppF [ECOLIN_RS20255] and dppD [ECOLIN_RS20260]) or (oppC [ECOLIN_RS07520] and oppF [ECOLIN_RS07530] and oppD [ECOLIN_RS07525] and oppB [ECOLIN_RS07515] and oppA [ECOLIN_RS07510])

7. Ala-Gln transport via diffusion (extracellular to periplasm)
   Ala Gln [extracellular space] <=> Ala-Gln [periplasm]
   Genes: ompF [ECOLIN_RS04920] or phoE [ECOLIN_RS01820] or ompC [ECOLIN_RS12935] or ompN [ECOLIN_RS08090]

8. Ala-Gln transport via ABC system (periplasm)
   Ala-Gln [periplasm] + H2O [cytosol] + ATP [cytosol] => Ala-Gln [cytosol] + ADP [cytosol] + Phosphate [cytosol] + H+ [cytosol]
   Genes: (dppA [ECOLIN_RS20280] and dppC [ECOLIN_RS20265] and dppB [ECOLIN_RS20270] and dppF [ECOLIN_RS20255] and dppD [ECOLIN_RS20260]) or (oppC [ECOLIN_RS07520] and oppF [ECOLIN_RS07530] and oppD [ECOLIN_RS07525] and oppB [ECOLIN_RS07515] and oppA [ECOLIN_RS07510])

9. Ala-Glu transport via diffusion (extracellular to periplasm)
   Ala L glu L [extracellular space] <=> Ala L glu L [periplasm]
   Genes: ompF [ECOLIN_RS04920] or phoE [ECOLIN_RS01820] or ompC [ECOLIN_RS12935] or ompN [ECOLIN_RS08090]

10. Ala-Gly transport via diffusion (extracellular to periplasm)
   L alanylglycine [extracellular space] <=> L-alanylglycine [periplasm]
   Genes: ompF [ECOLIN_RS04920] or phoE [ECOLIN_RS01820] or ompC [ECOLIN_RS12935] or ompN [ECOLIN_RS08090]

11. Ala-Gly transport via ABC system (periplasm)
   L-alanylglycine [periplasm] + H2O [cytosol] + ATP [cytosol] => L-alanylglycine [cytosol] + ADP [cytosol] + Phosphate [cytosol] + H+ [cytosol]
   Genes: (dppA [ECOLIN_RS20280] and dppC [ECOLIN_RS20265] and dppB [ECOLIN_RS20270] and dppF [ECOLIN_RS20255] and dppD [ECOLIN_RS20260]) or (oppC [ECOLIN_RS07520] and oppF [ECOLIN_RS07530] and oppD [ECOLIN_RS07525] and oppB [ECOLIN_RS07515] and oppA [ECOLIN_RS07510])

12. Gly-Asn transport via diffusion (extracellular to periplasm)
   Gly asn L [extracellular space] <=> Gly asn L [periplasm]
   Genes: ompF [ECOLIN_RS04920] or phoE [ECOLIN_RS01820] or ompC [ECOLIN_RS12935] or ompN [ECOLIN_RS08090]

13. Gly-Asn transport via ABC system (periplasm)
   Gly asn L [periplasm] + H2O [cytosol] + ATP [cytosol] => Gly asn L [cytosol] + ADP [cytosol] + Phosphate [cytosol] + H+ [cytosol]
   Genes: (dppA [ECOLIN_RS20280] and dppC [ECOLIN_RS20265] and dppB [ECOLIN_RS20270] and dppF [ECOLIN_RS20255] and dppD [ECOLIN_RS20260]) or (oppC [ECOLIN_RS07520] and oppF [ECOLIN_RS07530] and oppD [ECOLIN_RS07525] and oppB [ECOLIN_RS07515] and oppA [ECOLIN_RS07510])

14. Met-Ala transport via diffusion (extracellular to periplasm)
   Met L ala L [extracellular space] <=> Met L ala L [periplasm]
   Genes: ompF [ECOLIN_RS04920] or phoE [ECOLIN_RS01820] or ompC [ECOLIN_RS12935] or ompN [ECOLIN_RS08090]

15. Met-Ala transport via ABC system (periplasm)
   Met L ala L [periplasm] + H2O [cytosol] + ATP [cytosol] => Met L ala L [cytosol] + ADP [cytosol] + Phosphate [cytosol] + H+ [cytosol]
   Genes: (dppA [ECOLIN_RS20280] and dppC [ECOLIN_RS20265] and dppB [ECOLIN_RS20270] and dppF [ECOLIN_RS20255] and dppD [ECOLIN_RS20260]) or (oppC [ECOLIN_RS07520] and oppF [ECOLIN_RS07530] and oppD [ECOLIN_RS07525] and oppB [ECOLIN_RS07515] and oppA [ECOLIN_RS07510])